AGORA2 Enterococcus faecalis TX0645: Reactions with no subsystem
Organism: Enterococcus faecalis TX0645
16 reactions and 18 genes.

1. ATP synthase (four protons for one ATP) (ATPS4), EC 3.6.3.14
   ADP [cytosol] + 4 H+ [extracellular space] + phosphate [cytosol] -> ATP [cytosol] + H2O [cytosol] + 3 H+ [cytosol]
   Genes: HMPREF9513_RS06860 and HMPREF9513_RS06850 and unknown gene and HMPREF9513_RS06865 and (HMPREF9513_RS06845 or WP_002356559.1) and unknown gene and HMPREF9513_RS06855 and unknown genes

2. cytochrome oxidase bd (ubiquinol-8: 2 protons) (CYTBD), EC 1.10.3.14
   2 H+ [cytosol] + 0.5 O2 [cytosol] + Ubiquinol-8 [cytosol] -> H2O [cytosol] + 2 H+ [extracellular space] + Ubiquinone-8 [cytosol]
   Genes: 749510.3.2016_19.peg or 749510.3.2017.peg

3. Fe2 NAD oxidoreductase (FE2DH)
   2 Fe2+ + H+ + NAD+ <-> 2 Fe3+ + NADH  (cytosol)
   Genes: HMPREF9513_RS14505

4. bio1
   0.0079397 10-Formyltetrahydrofolate + 0.0079397 2-Demethylmenaquinone 8 + 0.0079397 5-Methyltetrahydrofolate + 0.0079397 acyl carrier protein + 0.0018061 Peptidoglycan polymer (n subunits) + 0.0079397 Adenosylcobalamin + 0.0018061 Anteisoheptadecanoyllipoteichoic acid (n=24), linked, unsubstituted + 0.0018061 Anteisoheptadecanoyllipoteichoic acid (n=24), linked, N-acetyl-D-glucosamine + 0.0018061 Anteisoheptadecanoyllipoteichoic acid (n=24), linked, D-alanine substituted + 0.0018061 Anteisoheptadecanoyllipoteichoic acid (n=24), linked, glucose substituted + 0.26756 L-alanine + 0.0079397 S-Adenosyl-L-methionine + 0.1934 L-arginine + 0.14833 L-asparagine + 0.14833 L-aspartate + 41.2914 ATP + 0.0079397 calcium(2+) + 0.0079397 Chloride + 0.0085871 cardiolipin (tetraoctadecanoyl, n-C18:0) + 0.0085871 cardiolipin (14-methyl-hexadecanoyl, anteiso-C17) + 0.0085871 cardiolipin (15-methyl-hexadecanoyl, iso-C17) + 0.0079397 CoA + 0.0079397 Co2+ + 0.026124 CTP + 0.0079397 Cu2+ + 0.056954 L-cysteine + 0.016906 dATP + 0.0099714 dCTP + 0.0099714 dGTP + DNA replication + 0.016906 dTTP + 0.0079397 FAD + 0.0079397 Fe2+ + 0.0079397 Fe3+ + 0.261 L-glutamine + 0.261 L-glutamate + 0.40933 Glycine + 0.0018061 glycerol teichoic acid (n=45), linked, unsubstituted + 0.0018061 glycerol teichoic acid (n=45), linked, D-ala substituted + 0.0018061 glycerol teichoic acid (n=45), linked, glucose substituted + 0.0079397 Reduced glutathione + 0.042403 GTP + 41.257 H+ + 0.081948 L-histidine + 0.0018061 Isoheptadecanoyllipoteichoic acid (n=24), linked, unsubstituted + 0.0018061 Isoheptadecanoyllipoteichoic acid (n=24), linked, N-acetyl-D-glucosamine + 0.0018061 Isoheptadecanoyllipoteichoic acid (n=24), linked, D-alanine substituted + 0.0018061 Isoheptadecanoyllipoteichoic acid (n=24), linked, glucose substituted + 0.27043 L-isoleucine + 0.0079397 potassium + 0.34746 L-leucine + 0.3237 L-lysine + 0.1135 L-methionine + 0.0079397 magnesium + 0.0079397 Mn2+ + 0.0079397 Menaquinone 8 + 0.0079397 NAD+ + 0.0079397 NADP+ + 0.0085871 phosphatidylethanolamine (dioctadecanoyl, n-C18:0) + 0.0085871 Phosphatidylethanolamine (14-methyl-hexadecanoyl, anteiso-C17) + 0.0085871 Phosphatidylethanolamine (15-methyl-hexadecanoyl, iso-C17) + 0.0085871 Phosphatidylglycerol (dioctadecanoyl, n-C18:0) + 0.0085871 Phosphatidylglycerol (14-methyl-hexadecanoyl, anteiso-C17) + 0.0085871 Phosphatidylglycerol (15-methyl-hexadecanoyl, iso-C17) + 0.17619 L-phenylalanine + 0.0079397 Protoheme + 0.16103 L-proline + Protein biosynthesis + 0.0079397 Putrescine + 0.0079397 Pyridoxal 5-phosphate + 0.0079397 Ubiquinone-8 + 0.0079397 Riboflavin + RNA transcription + 0.21675 L-serine + 0.0079397 Siroheme + 0.0079397 sulfate + 0.0079397 Spermidine + 0.0018061 Stearoyllipoteichoic acid (n=24), linked, unsubstituted + 0.0018061 Stearoyllipoteichoic acid (n=24), linked, N-acetyl-D-glucosamine + 0.0018061 Stearoyllipoteichoic acid (n=24), linked, D-alanine substituted + 0.0018061 Stearoyllipoteichoic acid (n=24), linked, glucose substituted + 0.0018061 minor teichoic acid (acetylgalactosamine glucose phosphate, n=30) + 0.0079397 5,6,7,8-Tetrahydrofolate + 0.0079397 Thiamine diphosphate + 0.18684 L-threonine + 0.054496 L-tryptophan + 0.11104 L-tyrosine + 0.0018061 Undecaprenyl diphosphate + 0.028225 UTP + 0.30772 L-valine + 0.0079397 Zinc -> 0.0072242 Peptidoglycan polymer (n-1 subunits) + 41.257 ADP + 0.0079397 apoprotein + Produced biomass + 0.0079397 Cobinamide + 0.0079397 5,6-Dimethylbenzimidazole + 45.354 H2O + 41.2491 phosphate + 0.1849 Diphosphate  (cytosol)

5. flavin reductase (NAD) (FLVRx), EC 1.5.1.36, 1.5.1.41
   H+ + NADH + Riboflavin -> NAD+ + Reduced riboflavin  (cytosol)
   Genes: HMPREF9513_RS05990

6. frdo (FRDO), EC 1.18.1.2
   Reduced ferredoxin + NADP+ -> Oxidized ferredoxin + H+ + NADPH  (cytosol)
   Genes: WP_002355149.1

7. hydrogenase (ubiquinone-8: 2 protons) (HYD1), EC 1.12.99.6
   Hydrogen [cytosol] + 2 H+ [cytosol] + Ubiquinone-8 [cytosol] -> 2 H+ [extracellular space] + Ubiquinol-8 [cytosol]
   Genes: unknown genes and HMPREF9513_RS14155 and unknown genes

8. NADH dehydrogenase (ubiquinone-8 ) (NADH5), EC 1.6.5.3
   H+ + NADH + Ubiquinone-8 -> NAD+ + Ubiquinol-8  (cytosol)
   Genes: WP_002360017.1 or HMPREF9513_RS14125 or HMPREF9513_RS15445 or WP_002381006.1 or HMPREF9513_RS12765

9. NADH dehydrogenase (ubiquinone-8 & 3.5 protons) (NADH6), EC 1.6.5.3
   4.5 H+ [cytosol] + NADH [cytosol] + Ubiquinone-8 [cytosol] -> 3.5 H+ [extracellular space] + NAD+ [cytosol] + Ubiquinol-8 [cytosol]
   Genes: WP_002369384.1

10. cytochrome oxidase bd (menaquinol-8: 2 protons) (CYTBD2), EC 1.10.3.12
   2 H+ [cytosol] + Menaquinol 8 [cytosol] + 0.5 O2 [cytosol] -> H2O [cytosol] + 2 H+ [extracellular space] + Menaquinone 8 [cytosol]
   Genes: 749510.3.2016_19.peg or 749510.3.2017.peg

11. NADH dehydrogenase (menaquinone-8 & 0 protons) (NADH10), EC 1.6.5.3
   H+ + Menaquinone 8 + NADH -> Menaquinol 8 + NAD+  (cytosol)
   Genes: WP_002360017.1 or HMPREF9513_RS14125 or HMPREF9513_RS15445 or WP_002381006.1 or HMPREF9513_RS12765

12. Trimethylamine N-oxide reductase (menaquinol 8) (TMAOR1), EC 1.6.6.9
   H+ + Menaquinol 8 + Trimethylamine N-oxide -> H2O + Menaquinone 8 + trimethylamine  (cytosol)

13. NADH dehydrogenase (menaquinone-8 & 2 protons) (NADH7), EC 1.6.5.3
   3 H+ [cytosol] + Menaquinone 8 [cytosol] + NADH [cytosol] -> 2 H+ [extracellular space] + Menaquinol 8 [cytosol] + NAD+ [cytosol]
   Genes: WP_002369384.1

14. NADH dehydrogenase (demethylmenaquinone-8 & 2.8 protons) (NADH8), EC 1.6.5.3
   2-Demethylmenaquinone 8 [cytosol] + 3.8 H+ [cytosol] + NADH [cytosol] -> 2-Demethylmenaquinol 8 [cytosol] + 2.8 H+ [extracellular space] + NAD+ [cytosol]
   Genes: WP_002369384.1

15. Trimethylamine N-oxide reductase (demethylmenaquinol 8) (TMAOR2), EC 1.6.6.9
   2-Demethylmenaquinol 8 + H+ + Trimethylamine N-oxide -> 2-Demethylmenaquinone 8 + H2O + trimethylamine  (cytosol)

16. NADH dehydrogenase (demethylmenaquinone-8 & 0 protons) (NADH9), EC 1.6.5.3
   2-Demethylmenaquinone 8 + H+ + NADH -> 2-Demethylmenaquinol 8 + NAD+  (cytosol)
   Genes: WP_002381006.1 or HMPREF9513_RS12765 or HMPREF9513_RS15445 or HMPREF9513_RS14125 or WP_002360017.1

Genes: HMPREF9513_RS06860, HMPREF9513_RS06850, HMPREF9513_RS06865, HMPREF9513_RS06845, WP_002356559.1, HMPREF9513_RS06855, 749510.3.2016_19.peg, 749510.3.2017.peg, HMPREF9513_RS14505, HMPREF9513_RS05990, WP_002355149.1, HMPREF9513_RS14155, WP_002360017.1, HMPREF9513_RS14125, HMPREF9513_RS15445, WP_002381006.1, HMPREF9513_RS12765, WP_002369384.1